# Nucleotide excision repair - Listeria monocytogenes FSL R2-561
KEGG pathway lmg03420
Organism: Listeria monocytogenes FSL R2-561 (Prokaryotes > Bacteria > Bacilli > Listeria)
Genes are placed on KEGG's reference pathway by orthology. The organism may not use every step.
Class: Genetic Information Processing > Replication and repair

Nucleotide excision repair (NER) is a mechanism to recognize and repair bulky DNA damage caused by compounds, environmental carcinogens, and exposure to UV-light. In humans hereditary defects in the NER pathway are linked to at least three diseases: xeroderma pigmentosum (XP), Cockayne syndrome (CS), and trichothiodystrophy (TTD). The repair of damaged DNA involves at least 30 polypeptides within two different sub-pathways of NER known as transcription-coupled repair (TCR-NER) and global genome repair (GGR-NER). TCR refers to the expedited repair of lesions located in the actively transcribed strand of genes by RNA polymerase II (RNAP II). In GGR-NER the first step of damage recognition involves XPC-hHR23B complex together with XPE complex (in prokaryotes, uvrAB complex). The following steps of GGR-NER and TCR-NER are similar.

Genes:
  LMKG_02759: transcription-repair coupling factor [K03723; EC 5.6.2.4]
  LMKG_02550: excinuclease ABC uvrA [K03701]
  LMKG_02549: excinuclease ABC subunit B [K03702]
  LMKG_03119: excinuclease ABC subunit C [K03703]
  LMKG_02594: ATP-dependent DNA helicase PcrA [K03657; EC 5.6.2.4]
  LMKG_00643: DNA polymerase I [K02335; EC 2.7.7.7]
  LMKG_02595: NAD-dependent DNA ligase LigA [K01972; EC 6.5.1.2]
  LMKG_03064: conserved hypothetical protein [K10844; EC 5.6.2.3]
